Glycerophospholipid metabolism in an organism or community that the file does not name
Subsystem of AAA044D11_SEED_model (celawson87/reverseEcology), a genome-scale metabolic model of an organism or community that the file does not name. It holds 4 reactions and 2 genes.
The model file names no subsystems; reactions are grouped by the subsystem or pathway that their identifiers have in BiGG, VMH, KEGG or MetaCyc, so a group may be only a fragment of its pathway.

reaction | equation | compartment | EC | gene rule | PMID
sn-Glycero-3-phosphoethanolamine glycerophosphohydrolase | H2O + Glycerophosphoethanolamine => Aminoethanol + Glycerol-3-phosphate | cytosol_0 | 3.1.4.2 | AAA044D11_CDS_120 | -
sn-Glycerol-3-phosphate:NADP+ 2-oxidoreductase | NADP + Glycerol-3-phosphate <=> H+ + Glycerone-phosphate + NADPH | cytosol_0 | 1.1.1.261 | AAA044D11_CDS_799 | -
sn-Glycerol-3-phosphate:NAD+ 2-oxidoreductase | Glycerol-3-phosphate + NAD <=> H+ + NADH + Glycerone-phosphate | cytosol_0 | 1.1.1.8 | AAA044D11_CDS_799 | -
sn-Glycero-3-phosphocholine glycerophosphohydrolase | Glycerophosphocholine + H2O => Glycerol-3-phosphate + Choline | cytosol_0 | 3.1.4.2 | AAA044D11_CDS_120 | -